187979.0 (lanl/friendlyNets): Cysteine and methionine metabolism
Organism: Mitsuokella jalaludinii
20 reactions and 18 genes.
The model file names no subsystems; reactions are grouped by the subsystem or pathway that their identifiers have in BiGG, VMH, KEGG or MetaCyc, so a group may be only a fragment of its pathway.

- Acetyl-CoA + L-Serine → CoA + O-Acetyl-L-serine in the cytosol. acetyl-CoA:L-serine O-acetyltransferase (EC 2.3.1.30), encoded by cysE.
- H2S + O-Acetyl-L-serine → Acetate + L-Cysteine in the cytosol. O3-acetyl-L-serine:hydrogen-sulfide 2-amino-2-carboxyethyltransferase (EC 2.5.1.47, 2.5.1.65), encoded by WP_036377164.1.
- L-Cysteine + O-Acetyl-L-homoserine ⇌ Acetate + H+ + Cystathionine in the cytosol. O-Acetyl-L-homoserine succinate-lyase (adding cysteine) (EC 2.5.1.48), encoded by WP_270528790.1.
- L-Cysteine + O-Acetyl-L-homoserine ⇌ (2R)-2-azaniumyl-4-{[(2R)-2-azaniumyl-2-carboxylatoethyl]sulfanyl}butanoate + Acetate + H+ in the cytosol. RXN-721, encoded by WP_270528790.1.
- S-sulfocysteine + Acetate + H+ → H2S2O3 + O-Acetyl-L-serine in the cytosol. O3-Acetyl-L-serine acetate-lyase (adding hydrogen sulfide) (EC 2.5.1.47, 2.5.1.48), no gene assigned.
- O-Acetyl-L-homoserine + H2S2O3 + trdrd → Acetate + H+ + Sulfite + Homocysteine + trdox in the cytosol. O-acetyl-L-homoserine acetate-lyase (L-homocysteine forming), encoded by WP_270528908.1 or WP_270528879.1.
- Homocysteine + S-Adenosyl-L-methionine → L-Methionine + S-Adenosyl-homocysteine + H+ in the cytosol. S-Adenosyl-L-methionine:L-homocysteine S-methyltransferase (EC 2.1.1.10), encoded by WP_270529023.1.
- H2O + S-Adenosyl-homocysteine ⇌ Homocysteine + Adenosine in the cytosol. S-Adenosyl-L-homocysteine hydrolase (EC 3.3.1.1), encoded by WP_270529006.1.
- 5-Methyltetrahydrofolate + Homocysteine ⇌ L-Methionine + Tetrahydrofolate in the cytosol. 5-Methyltetrahydrofolate:L-homocysteine S-methyltransferase (EC 2.1.1.13), encoded by WP_270528676.1 or WP_055160451.1.
- H2O + ATP + L-Methionine → Phosphate + PPi + S-Adenosyl-L-methionine + H+ in the cytosol. ATP:L-methionine S-adenosyltransferase (EC 2.5.1.6), encoded by WP_220450816.1.
- S-Adenosyl-L-methionine + H+ → CO2 + S-Adenosylmethioninamine in the cytosol. S-adenosyl-L-methionine carboxy-lyase [(5-deoxy-5-adenosyl)(3-aminopropyl)methylsulfonium-forming] (EC 4.1.1.50), encoded by WP_270528582.1 or QDI87_RS10410.
- S-Adenosylmethioninamine + Putrescine → 5-Methylthioadenosine + H+ + Spermidine in the cytosol. S-Adenosylmethioninamine:putrescine 3-aminopropyltransferase (EC 2.5.1.16), encoded by WP_270528580.1.
- L-Cysteine + O-Succinyl-L-homoserine ⇌ Succinate + H+ + (2R)-2-azaniumyl-4-{[(2R)-2-azaniumyl-2-carboxylatoethyl]sulfanyl}butanoate in the cytosol. O-Succinyl-L-homoserine succinate-lyase (adding cysteine) (EC 2.5.1.48, 4.2.99.9), encoded by WP_270528908.1 or WP_270528879.1 or WP_270528790.1.
- 2-Oxoglutarate + L-Cysteine ⇌ Mercaptopyruvate + L-Glutamate in the cytosol. L-Cysteine:2-oxoglutarate aminotransferase (EC 2.6.1.1, 2.6.1.3), encoded by WP_270527880.1 or WP_270528235.1 or WP_270528316.1 or WP_118176840.1.
- H2S + O-Acetyl-L-homoserine → Acetate + Homocysteine in the cytosol. O-acetyl-L-homoserine:hydrogen sulfide S-(3-amino-3-carboxypropyl)transferase (EC 2.5.1.49, 4.2.99.10), encoded by WP_270528908.1 or WP_270528879.1.
- Succinyl-CoA + L-Homoserine → CoA + O-Succinyl-L-homoserine in the cytosol. Succinyl-CoA:L-homoserine O-succinyltransferase (EC 2.3.1.46), encoded by WP_270528511.1.
- O-Succinyl-L-homoserine + H2S → Succinate + Homocysteine in the cytosol. O4-succinyl-L-homoserine:hydrogen sulfide S-(3-amino-3-carboxypropyl)transferase (EC 2.5.1.-, 2.5.1.48), encoded by WP_270528908.1 or WP_270528879.1 or WP_270528790.1.
- H2O + O-Succinyl-L-homoserine → NH3 + Succinate + H+ + 2-Oxobutyrate in the cytosol. O-Succinyl-L-homoserine succinate-lyase (deaminating; 2-oxobutanoate-forming) (EC 2.5.1.48, 4.3.1.-), encoded by WP_270528790.1.
- L-Methionine S-oxide + trdrd → H2O + L-Methionine + trdox in the cytosol. L-methionine:oxidized-thioredoxin S-oxidoreductase (EC 1.8.4.13, 1.8.4.14), no gene assigned.
- L-Cystine + Sulfate → L-Cysteine + S-sulfocysteine in the cytosol. Coenzyme A:oxidized-glutathione oxidoreductase (EC 1.8.4.3), no gene assigned.

Genes: cysE, WP_270529023.1, WP_036377164.1, WP_270528908.1, WP_270528879.1, WP_270528790.1, WP_220450816.1, WP_270527880.1, WP_270528235.1, WP_270528316.1, WP_118176840.1, WP_270528676.1, WP_055160451.1, WP_270528580.1, WP_270529006.1, WP_270528511.1, WP_270528582.1, QDI87_RS10410